Pentose and glucuronate interconversions in Enterococcus faecalis TX1322
Subsystem of AGORA 1.03 Enterococcus faecalis TX1322, a genome-scale metabolic model of Enterococcus faecalis TX1322. It holds 7 reactions and 11 genes.

1. L-arabinitol:NADP oxidoreductase (ABTOXy)
   L-arabinitol + NADP+ <-> L-arabinose + H+ + NADPH  (cytosol)
   Genes: 525278.3.peg.1470 or 525278.3.peg.921

2. D-mannonate hydrolyase (MNNH), EC 4.2.1.8
   D-Mannonate -> 2-Dehydro-3-deoxy-D-gluconate + H2O  (cytosol)
   Genes: 525278.3.peg.2129

3. 2-dehydro-3-deoxygluconokinase (DDGLK), EC 2.7.1.178, 2.7.1.45
   2-Dehydro-3-deoxy-D-gluconate + ATP -> 2-Dehydro-3-deoxy-D-gluconate 6-phosphate + ADP + H+  (cytosol)
   Genes: 525278.3.peg.2365

4. L-ribulose-5-phosphate 3-epimerase (RB5PE)
   L-Ribulose 5-phosphate <-> L-Xylulose 5-phosphate  (cytosol)
   Genes: 525278.3.peg.1090 or 525278.3.peg.1102 or 525278.3.peg.2145 or 525278.3.peg.577

5. L-ribulose-phosphate 4-epimerase (RBP4E), EC 5.1.3.4
   L-Ribulose 5-phosphate <-> D-xylulose 5-phosphate(2-)  (cytosol)
   Genes: 525278.3.peg.927

6. Rhamnulokinase (RMK2)
   ATP + L-xylulose <-> ADP + H+ + L-Xylulose 1-phosphate  (cytosol)
   Genes: 525278.3.peg.2355

7. xylose isomerase (XYLI1), EC 5.3.1.5
   aldehydo-D-xylose <-> D-xylulose  (cytosol)
   Genes: 525278.3.peg.1982